One subsystem of SRR9206332.asm1 (Gibbons-Lab/2021_microbiome_course_data), a genome-scale metabolic model of an organism or community that the file does not name: 6 reactions and 4 genes.
The model file names no subsystems; reactions are grouped by the subsystem or pathway that their identifiers have in BiGG, VMH, KEGG or MetaCyc, so a group may be only a fragment of its pathway.

reaction | equation | compartment | EC | gene rule | PMID
A6PAG | ATP + D-Galactose → ADP + D-Galactose 6-phosphate + H+ | cytosol | - | - | -
CD6P | CTP + D-Fructose 6-phosphate → CDP + D-Fructose 1,6-bisphosphate + H+ | cytosol | - | k141_3_118 | -
D Fructose 1 phosphate D glyceraldehyde 3 phosphate lyase | D-Fructose 1-phosphate ⇌ Dihydroxyacetone phosphate + D-Glyceraldehyde | cytosol | 4.1.2.13 | k141_14_147 | -
ID6P | D-Fructose 6-phosphate + ITP → D-Fructose 1,6-bisphosphate + H+ + IDP | cytosol | - | k141_3_118 | -
Mannose 1 phosphate guanylyltransferase | GTP + H+ + D-Mannose 1-phosphate → GDP-D-mannose + Diphosphate | cytosol | 2.7.7.13 | k141_31_14 or k141_56_1 | -
UTP:D-fructose-6-phosphate 1-phosphotransferase EC:2.7.1.11 | D-Fructose 6-phosphate + UTP → D-Fructose 1,6-bisphosphate + H+ + UDP | cytosol | - | k141_3_118 | -

Subsystem: Fructose and mannose metabolism